# De Novo Triacylglycerol Biosynthesis TG(i-22:0/15:0/a-13:0) (SMP0111541, PW112584)

Organism: Bos taurus
Category: Metabolic

## Steps
1. NADH + Dihydroxyacetone phosphate + Hydrogen Ion => NAD + Glycerol 3-phosphate; catalyst: Glycerol-3-phosphate dehydrogenase [NAD(+)], cytoplasmic (GPD1)
2. Isodocosanoyl-CoA + Glycerol 3-phosphate => Coenzyme A + LPA(i-22:0/0:0); catalyst: Dihydroxyacetone phosphate acyltransferase (GNPAT)
3. Transport: LPA(i-22:0/0:0) [Mitochondrial Outer Membrane] => LPA(i-22:0/0:0) [Endoplasmic Reticulum Membrane]
4. LPA(i-22:0/0:0) + Pentadecanoyl-CoA => Coenzyme A + PA(i-22:0/15:0); catalyst: 1-acyl-sn-glycerol-3-phosphate acyltransferase alpha (AGPAT1)
5. Water + PA(i-22:0/15:0) => DG(i-22:0/15:0/0:0) + Phosphate; catalyst: Lipin 1 (LPIN1)
6. Anteisotridecanoyl-CoA + DG(i-22:0/15:0/0:0) => Coenzyme A + TG(i-22:0/15:0/a-13:0); catalyst: Diacylglycerol O-acyltransferase 1 (DGAT1)

## Linked pathways
Glycolysis via Dihydroxyacetone phosphate

## Proteins
Glycerol-3-phosphate dehydrogenase [NAD(+)], cytoplasmic (GPD1, Q5EA88); Dihydroxyacetone phosphate acyltransferase (GNPAT, A4IF87); Lipin 1 (LPIN1, E1BPE8); Diacylglycerol O-acyltransferase 1 (DGAT1, Q8MK44); 1-acyl-sn-glycerol-3-phosphate acyltransferase alpha (AGPAT1, Q95JH2)

## Metabolites
Anteisotridecanoyl-CoA; Coenzyme A; DG(i-22:0/15:0/0:0); Dihydroxyacetone phosphate; Glycerol 3-phosphate; Hydrogen Ion; Isodocosanoyl-CoA; LPA(i-22:0/0:0); NAD; NADH; PA(i-22:0/15:0); Pentadecanoyl-CoA; Phosphate; TG(i-22:0/15:0/a-13:0); Water

## Description
A triglyceride (TG, triacylglycerol, TAG, or triacylglyceride) is an ester derived from glycerol and three fatty acids. Triglycerides are the main constituents of body fat in humans and other animals, as well as vegetable fat. They are also present in the blood to enable the bidirectional transference of adipose fat and blood glucose from the liver, and are a major component of human skin oils (Wikipedia). De novo biosynthesis of triglycerides is also known as the phosphatidic acid pathway, and it is mainly associated with the liver and adipose tissue. All membrane-localized enzymes are coloured dark green in the image. First, dihydroxyacetone phosphate (or glycerone phosphate) from glycolysis is used by the cytosolic enzyme glycerol-3-phosphate dehydrogenase [NAD(+)] to synthesize sn-glycerol 3-phosphate. Second, the mitochondrial outer membrane enzyme glycerol-3-phosphate acyltransferase esterifies an acyl-group to the sn-1 position of sn-glycerol 3-phosphate to form 1-acyl-sn-glycerol 3-phosphate (lysophosphatidic acid or LPA). The next three steps are localized to the endoplasmic reticulum membrane. The enzyme 1-acyl-sn-glycerol-3-phosphate acyltransferase converts LPA into phosphatidic acid (1,2-diacyl-sn-glycerol 3-phosphate) by esterifying an acyl-group to the sn-2 position of the glycerol backbone. Next, magnesium-dependent phosphatidate phosphatase catalyzes the conversion of phosphatidic acid into diacylglycerol. Last, the enzyme diacylglycerol O-acyltransferase synthesizes triacylglycerol from diacylglycerol and a fatty acyl-CoA.